Acetobacter_nitrogenifigens_DSM_23921_SEED_model (sandialabs/RetSynth), a genome-scale metabolic model of Acetobacter nitrogenifigens DSM 23921 = NBRC 105050: subsystems with one or two reactions
The model file names no subsystems; reactions are grouped by the subsystem or pathway that their identifiers have in BiGG, VMH, KEGG or MetaCyc, so a group may be only a fragment of its pathway.

1. ATP:acetate phosphotransferase, EC 2.7.2.1
   H+ + ATP + Acetate ⇌ Acetylphosphate + ADP  (cytosol_0)
   Genes: kb|g.206997.CDS.2069
Subsystem: Taurine and hypotaurine metabolism

1. UDP-N-acetyl-D-mannosamine:N-acetyl-beta-D-, EC 2.4.1.187
   Undecaprenyl diphospho N-acetyl-glucosamine + UDP-N-acetyl-D-mannosamine ⇌ N-Acetyl-beta-D-mannosaminyl-1,4-N-acetyl-D- glucosaminyldiphosphoundecaprenol + UDP  (cytosol_0)
   Genes: kb|g.206997.CDS.1870
Subsystem: poly(ribitol phosphate) wall teichoic acid biosynthesis I (B. subtilis)

1. D-Glucose-6-phosphate:NADP+ 1-oxoreductase, EC 1.1.1.49
   NADP + D-glucose-6-phosphate ⇌ H+ + 6-phospho-D-glucono-1-5-lactone + NADPH  (cytosol_0)
   Genes: kb|g.206997.CDS.48 or kb|g.206997.CDS.3887
Subsystem: pentose phosphate pathway (oxidative branch) I

1. Superoxide:superoxide oxidoreductase, EC 1.15.1.1
   2 O2- → H2O2 + O2  (cytosol_0)
   Genes: kb|g.206997.CDS.1895
Subsystem: superoxide radicals degradation

1. D-Fructose-1,6-bisphosphate D-glyceraldehyde-3-phosphate-lyase, EC 4.1.2.13
   D-fructose-1,6-bisphosphate ⇌ Glyceraldehyde3-phosphate + Glycerone-phosphate  (cytosol_0)
   Genes: kb|g.206997.CDS.3276
2. D-Fructose-1,6-bisphosphate 1-phosphohydrolase, EC 3.1.3.11
   H2O + D-fructose-1,6-bisphosphate → H+ + D-fructose-6-phosphate + Phosphate  (cytosol_0)
   Genes: kb|g.206997.CDS.3133
Subsystem: Methane metabolism

1. UDPglucose:D-glucose-6-phosphate 1-alpha-D-glucosyltransferase, EC 2.4.1.15
   UDP-glucose + D-glucose-6-phosphate ⇌ Trehalose 6-phosphate + UDP  (cytosol_0)
   Genes: kb|g.206997.CDS.3037
Subsystem: trehalose biosynthesis I

1. GTP 7,8-8,9-dihydrolase, EC 3.5.4.16
   H2O + GTP → H+ + 7,8-Dihydroneopterin 3'-triphosphate + Formate  (cytosol_0)
   Genes: kb|g.206997.CDS.1186
2. 1,4-dihydroxy-2-naphthoate octaprenyltransferase, EC 2.5.1.74
   H+ + 1-4-Dihydroxy-2-naphthoate + Farnesylfarnesylgeraniol → CO2 + PPi + 2-Demethylmenaquinol 8  (cytosol_0)
   Genes: unknown gene
Subsystem: superpathway of chorismate metabolism

1. myo-Inositol 4-phosphate phosphahydrolase, EC 3.1.3.25
   H2O + Inositol 4-phosphate → L-Inositol + H+ + Phosphate  (cytosol_0)
   Genes: kb|g.206997.CDS.1520 or kb|g.206997.CDS.3346 or kb|g.206997.CDS.4354
2. myo-Inositol 1-phosphate phosphahydrolase, EC 3.1.3.25
   Inositol 1-phosphate + H2O → L-Inositol + H+ + Phosphate  (cytosol_0)
   Genes: kb|g.206997.CDS.1520 or kb|g.206997.CDS.3346 or kb|g.206997.CDS.4354
Subsystem: Inositol phosphate metabolism

1. Malate dehydrogenase (ubiquinone 8 as acceptor), EC 1.1.99.16
   L-Malate + Ubiquinone-8 → Ubiquinol-8 + Oxaloacetate  (cytosol_0)
   Genes: kb|g.206997.CDS.2869
Subsystem: TCA cycle VII (acetate-producers)

1. Acylamide aminohydrolase, EC 3.5.1.4
   H2O + Benzamide → NH3 + Benzoate  (cytosol_0)
   Genes: kb|g.206997.CDS.1759
Subsystem: Aminobenzoate degradation

1. Acetoacetate:CoA ligase (AMP-forming), EC 6.2.1.16
   H+ + ATP + Acetoacetate + CoA → AMP + PPi + Acetoacetyl-CoA  (cytosol_0)
   Genes: (kb|g.206997.CDS.2969 or kb|g.206997.CDS.4301 or kb|g.206997.CDS.3092 or kb|g.206997.CDS.3212) and unknown gene
Subsystem: Butanoate metabolism

1. glycerol transport in/out via diffusion reversible
   Glycerol [cytosol_0] ⇌ Glycerol [extracellular_0]
   Genes: kb|g.206997.CDS.2162
Subsystem: glycerol degradation I

1. Isochorismate pyruvate-hydrolase, EC 3.3.2.1
   Isochorismate + H2O → Pyruvate + 2,3-Dihydroxy-2,3-dihydrobenzoate  (cytosol_0)
   Genes: kb|g.206997.CDS.1789 or kb|g.206997.CDS.1187
Subsystem: Biosynthesis of siderophore group nonribosomal peptides

1. D-Arabinose-5-phosphate ketol-isomerase, EC 5.3.1.13
   D-Arabinose5-phosphate ⇌ D-Ribulose5-phosphate  (cytosol_0)
   Genes: kb|g.206997.CDS.930
Subsystem: superpathway of (Kdo)2-lipid A biosynthesis

1. acyl-CoA dehydrogenase (hexanoyl-CoA), EC 1.3.99.3
   H+ + NADH + (2E)-Hexenoyl-CoA → NAD + Hexanoyl-CoA  (cytosol_0)
   Genes: kb|g.206997.CDS.2763
Subsystem: pyruvate fermentation to hexanol (engineered)

1. stearoyl-glycerol-3-phosphate O-acyltransferase, EC 2.3.1.15
   Glycerol-3-phosphate + strcoa → 1-octadecanoyl-sn-glycerol 3-phosphate + CoA  (cytosol_0)
   Genes: kb|g.206997.CDS.3053 and kb|g.206997.CDS.2757
Subsystem: superpathway of phospholipid biosynthesis I (bacteria)

1. L-Tryptophan:oxygen 2-oxidoreductase(decarboxylating), EC 1.13.12.3
   L-Tryptophan + O2 → H2O + CO2 + Indole-3-acetamide  (cytosol_0)
   Genes: kb|g.206997.CDS.110 or kb|g.206997.CDS.538 or kb|g.206997.CDS.827 or kb|g.206997.CDS.2083
2. Indole-3-acetamide amidohydrolase, EC 3.5.1.4
   H2O + Indole-3-acetamide → NH3 + Indoleacetate  (cytosol_0)
   Genes: kb|g.206997.CDS.571 or kb|g.206997.CDS.1759
Subsystem: Tryptophan metabolism

1. ATP synthase (four protons for one ATP), EC 3.6.3.14
   4 H+ [extracellular_0] + Phosphate [cytosol_0] + ADP [cytosol_0] ⇌ ATP [cytosol_0] + 3 H+ [cytosol_0] + H2O [cytosol_0]
   Genes: kb|g.206997.CDS.2006 and kb|g.206997.CDS.3208 and kb|g.206997.CDS.2671 and unknown gene and kb|g.206997.CDS.3769 and kb|g.206997.CDS.2972 and kb|g.206997.CDS.3939 and kb|g.206997.CDS.2727 and kb|g.206997.CDS.3913
Subsystem: ATP biosynthesis

1. D-lactate dehydrogenase, EC 1.1.2.4
   Ubiquinone-8 + D-Lactate → Ubiquinol-8 + Pyruvate  (cytosol_0)
   Genes: kb|g.206997.CDS.1014
Subsystem: superpathway of methylglyoxal degradation

1. fatty-acid--CoA ligase (octadecanoate), EC 6.2.1.3
   ocdca + H+ + ATP + CoA → AMP + PPi + strcoa  (cytosol_0)
   Genes: kb|g.206997.CDS.2969 or kb|g.206997.CDS.4301 or kb|g.206997.CDS.3092 or kb|g.206997.CDS.3212
2. fatty-acid--CoA ligase (tetradecanoate), EC 6.2.1.3
   H+ + ATP + Myristic acid + CoA → Myristoyl-CoA + AMP + PPi  (cytosol_0)
   Genes: kb|g.206997.CDS.2969 or kb|g.206997.CDS.4301 or kb|g.206997.CDS.3092 or kb|g.206997.CDS.3212
Subsystem: long-chain fatty acid activation

1. FMNH2:NADP+ oxidoreductase, EC 1.5.1.29
   H+ + FMN + NADPH → NADP + FMNH2  (cytosol_0)
   Genes: kb|g.206997.CDS.4247
Subsystem: Butirosin and neomycin biosynthesis

1. rxn03898, EC 1.14.12.10
   H+ + Benzoate + O2 + NADPH → NADP + cis-1,2-dihydroxybenzoate  (cytosol_0)
   Genes: kb|g.206997.CDS.3042 or kb|g.206997.CDS.3342
2. benzoate 1,2-dioxygenase, EC 1.14.12.10
   H+ + NADH + Benzoate + O2 → NAD + cis-1,2-dihydroxybenzoate  (cytosol_0)
   Genes: kb|g.206997.CDS.3042 or kb|g.206997.CDS.3342
Subsystem: Benzoate degradation

1. NADH dehydrogenase (ubiquinone-8 ), EC 1.6.5.3
   H+ + Ubiquinone-8 + NADH → Ubiquinol-8 + NAD  (cytosol_0)
   Genes: kb|g.206997.CDS.3074
2. succinate dehydrogenase (irreversible), EC 1.3.99.1
   Succinate + Ubiquinone-8 ⇌ Ubiquinol-8 + Fumarate  (cytosol_0)
   Genes: (kb|g.206997.CDS.3279 and (kb|g.206997.CDS.2258 or kb|g.206997.CDS.3374)) or (unknown gene and kb|g.206997.CDS.3516 and unknown gene and kb|g.206997.CDS.3676 and unknown genes or (kb|g.206997.CDS.2258 or kb|g.206997.CDS.3374)
Subsystem: aerobic respiration I (cytochrome c)

1. glycerol-3-phosphate dehydrogenase (ubiquinone-8), EC 1.1.99.5
   Glycerol-3-phosphate + Ubiquinone-8 → Ubiquinol-8 + Glycerone-phosphate  (cytosol_0)
   Genes: kb|g.206997.CDS.2931
2. glycerol-3-phosphate dehydrogenase (demethylmenaquinone-8), EC 1.1.99.5
   Glycerol-3-phosphate + 2-Demethylmenaquinone 8 → 2-Demethylmenaquinol 8 + Glycerone-phosphate  (cytosol_0)
   Genes: kb|g.206997.CDS.2931
Subsystem: glycerol-3-phosphate to cytochrome bo oxidase electron transfer

1. 3 Hydroxybutanoate NAD oxidoreductase, EC 1.1.1.30
   NAD + (R)-3-Hydroxybutanoate ⇌ H+ + NADH + Acetoacetate  (cytosol_0)
   Genes: kb|g.206997.CDS.2197
Subsystem: Synthesis and degradation of ketone bodies

1. (5-Glutamyl)-peptide:amino-acid 5-glutamyltransferase, EC 2.3.2.2
   L-3-Cyanoalanine + L-Glutamate ⇌ H2O + gamma-Glutamyl-beta-cyanoalanine  (cytosol_0)
   Genes: kb|g.206997.CDS.2079 or kb|g.206997.CDS.2616 or kb|g.206997.CDS.1675 or kb|g.206997.CDS.129
Subsystem: Cyanoamino acid metabolism

1. L-Aspartate-4-semialdehyde hydro-lyase (adding pyruvate and, EC 4.2.1.52
   L-Aspartate4-semialdehyde + Pyruvate → Dihydrodipicolinate + H+ + 2 H2O  (cytosol_0)
   Genes: kb|g.206997.CDS.3925
Subsystem: L-lysine biosynthesis I

1. alpha-D-Glucoside glucohydrolase, EC 3.2.1.48
   Sucrose + H2O → D-Glucose + D-Fructose  (cytosol_0)
   Genes: kb|g.206997.CDS.780
2. UDPglucose 4-epimerase, EC 5.1.3.2
   UDP-glucose ⇌ UDP-galactose  (cytosol_0)
   Genes: kb|g.206997.CDS.2999
Subsystem: Galactose metabolism

1. dihydoorotic acid dehydrogenase (quinone8), EC 1.3.3.1
   Ubiquinone-8 + S-Dihydroorotate → Ubiquinol-8 + Orotate  (cytosol_0)
   Genes: kb|g.206997.CDS.2622
Subsystem: superpathway of histidine, purine, and pyrimidine biosynthesis

1. heptosyltransferase I (LPS core synthesis), EC 2.4.1.-
   kdo2-lipid a + ADP-L-glycero-D-manno-heptose → heptosyl-kdo2-lipidA + ADP  (cytosol_0)
   Genes: unknown gene
2. heptosyltransferase II (LPS core synthesis), EC 2.4.1.-
   heptosyl-kdo2-lipidA + ADP-L-glycero-D-manno-heptose ⇌ ADP + heptosyl-heptosyl-kdo2-lipidA  (cytosol_0)
   Genes: kb|g.206997.CDS.49 or kb|g.206997.CDS.1316
Subsystem: Lipid A-core biosynthesis (E. coli K-12)

1. D-Gluconate:NADP+ 5-oxidoreductase, EC 1.1.1.69
   NADP + GLCN ⇌ H+ + 5-Dehydrogluconate + NADPH  (cytosol_0)
   Genes: kb|g.206997.CDS.747
Subsystem: L-idonate degradation

1. UDP-N-acetylglucosamine:undecaprenylphosphate N-acetylglucosamine -1-phosphate transferase, EC 2.7.8.33
   UDP-N-acetylglucosamine + Undecaprenylphosphate ⇌ UMP + Undecaprenyl diphospho N-acetyl-glucosamine  (cytosol_0)
   Genes: kb|g.206997.CDS.22
Subsystem: enterobacterial common antigen biosynthesis

1. Succinate:(acceptor) oxidoreductase, EC 1.3.99.1
   FADH2 + Fumarate → Succinate + FAD  (cytosol_0)
   Genes: kb|g.206997.CDS.3676 or (kb|g.206997.CDS.3279 and unknown gene and (kb|g.206997.CDS.2258 or kb|g.206997.CDS.3374)) or kb|g.206997.CDS.3516
Subsystem: Carbon fixation pathways in prokaryotes

1. Pyrophosphate phosphohydrolase, EC 3.6.1.1
   H2O + PPi → 2 H+ + 2 Phosphate  (cytosol_0)
   Genes: kb|g.206997.CDS.1652
Subsystem: (aminomethyl)phosphonate degradation

1. Acetoin dehydrogenase, EC 2.3.1.190
   NAD + CoA + ACTN ⇌ H+ + NADH + Acetaldehyde + Acetyl-CoA  (cytosol_0)
   Genes: unknown gene and kb|g.206997.CDS.2728 and kb|g.206997.CDS.2534 and kb|g.206997.CDS.2138
Subsystem: acetoin degradation

1. AMID5, EC 3.5.1.4
   H2O + Acrylamide → NH3 + Acrylate  (cytosol_0)
   Genes: kb|g.206997.CDS.1759
Subsystem: Styrene degradation

1. L-2-amino-3-oxobutanoate decarboxylation (spontaneous)
   L-2-Amino-acetoacetate + H+ → Aminoacetone + CO2  (cytosol_0)
   Genes: unknown gene
Subsystem: aminopropanol phosphate biosynthesis II

1. 2-Aminoadipate 6-semialdehyde, EC 1.4.1.18
   2-Aminoadipate 6-semialdehyde → delta1-Piperideine-6-L-carboxylate + H+ + H2O  (cytosol_0)
   Genes: unknown gene
Subsystem: Tropane, piperidine and pyridine alkaloid biosynthesis

1. 4-Methyl-2-oxopentanoate:NAD+ oxidoreductase, EC 1.2.1.25
   NAD + 4MOP + CoA → Isovaleryl-CoA + CO2 + NADH  (cytosol_0)
   Genes: unknown gene
Subsystem: L-leucine degradation I

1. (S)-3-methyl-2-oxopentanoate:NAD+ 2-oxidoreductase, EC 1.2.1.25
   3MOP + NAD + CoA → CO2 + NADH + 2-Methylbutyryl-CoA  (cytosol_0)
   Genes: unknown gene
Subsystem: L-isoleucine degradation I